Taurine and hypotaurine metabolism in Gardnerella vaginalis JCP8151B
Subsystem of 1261068.4 (emmamglass/bacterialvaginosis_interactions), a genome-scale metabolic model of Gardnerella vaginalis JCP8151B. It holds 3 reactions and 2 genes.
The model file names no subsystems; reactions are grouped by the subsystem or pathway that their identifiers have in BiGG, VMH, KEGG or MetaCyc, so a group may be only a fragment of its pathway.
Gene identifiers with a prefix, such as gvh:HMPREF9231_0975, appear to be sequence matches in KEGG and can belong to other species.

- Acetyl-CoA + Phosphate ⇌ Acetylphosphate + CoA in the cytosol. Acetyl-Coa:Phosphate Acetyltransferase (EC 2.3.1.8), encoded by gvh:HMPREF9231_0975.
- ATP + Acetate ⇌ ADP + Acetylphosphate in the cytosol. Acetate Kinase (Ec:2.7.2.1) (EC 2.7.2.15), encoded by gvh:HMPREF9231_0976.
- Cysteamine + O2 ⇌ Hypotaurine + H+ in the cytosol. Cysteamine:oxygen oxidoreductase (EC 1.13.11.19), no gene assigned.